LF82 (PaulineGHG/aucomana): peptidoglycan recycling II
Organism: an organism or community that the file does not name
5 reactions and 9 genes.

1. N-acetylmuramic acid L-alanine amidase (RXN0-5225)
   GlcNAc-1,6-anhMurNAc-L-Ala-γ-D-Glu-DAP-D-Ala + H2O -> N-acetyl-β-D-glucosamine-1,6-anhydro-N-acetyl-β-D-muramate + L-alanyl-γ-D-glutamyl-meso-2,6-diaminopimeloyl-D-alanine  (cytosol)
   Genes: (LF82_0082) or (LF82_0086) or (LF82_0081) or (LF82_0083) or (LF82_2667)

2. Beta-hexosaminidase (RXN0-5226)
   N-acetyl-β-D-glucosamine-1,6-anhydro-N-acetyl-β-D-muramate + H2O -> N-acetyl-β-D-glucosamine + 1,6-anhydro-N-acetyl-β-muramate  (cytosol)
   Genes: LF82_1445

3. Anhydro-N-acetylmuramic acid kinase (RXN0-4621)
   1,6-anhydro-N-acetyl-β-muramate + ATP + H2O -> H+ + N-acetyl-D-muramate 6-phosphate + ADP  (cytosol)
   Genes: LF82_0092

4. Muramoyltetrapeptide carboxypeptidase (RXN0-5227)
   L-alanyl-γ-D-glutamyl-meso-2,6-diaminopimeloyl-D-alanine + H2O -> L-alanyl-γ-D-glutamyl-meso-diaminopimelate + D-alanine  (cytosol)
   Genes: LF82_1171

5. RXN0-2361
   UDP-N-acetyl-α-D-muramate + L-alanyl-γ-D-glutamyl-meso-diaminopimelate + ATP -> UDP-N-acetyl-α-D-muramoyl-L-alanyl-γ-D-glutamyl-meso-2,6-diaminopimelate + ADP + H+ + phosphate  (cytosol)
   Genes: LF82_1383

Genes: LF82_1383, LF82_0092, LF82_0082, LF82_0086, LF82_0081, LF82_0083, LF82_2667, LF82_1445, LF82_1171